Glycine, serine, alanine, and threonine metabolism in Staphylococcus aureus M0150
Subsystem of AGORA2 Staphylococcus aureus M0150, a genome-scale metabolic model of Staphylococcus aureus M0150, version 2.01. It holds 22 reactions and 23 genes.

reaction | equation | compartment | EC | gene rule | PMID
aspartate kinase, irreversible | L-aspartate + ATP → 4-Phospho-L-aspartate + ADP | cytosol | - | 1157012.3.2136.peg or 1157012.3.2200.peg | -
aspartate-semialdehyde dehydrogenase | L-Aspartate 4-semialdehyde + NADP+ + phosphate ⇌ 4-Phospho-L-aspartate + H+ + NADPH | cytosol | 1.2.1.11 | 1157012.3.2201_2.peg | -
choline dehydrogenase | Choline + NAD+ → betaine aldehyde + H+ + NADH | cytosol | 1.1.1.-, 1.1.1.1 | SWS_RS07735 | -
betaine-aldehyde dehydrogenase | betaine aldehyde + H2O + NAD+ → glycine betaine + 2 H+ + NADH | cytosol | 1.2.1.8 | SWS_RS07740 | -
betaine-aldehyde dehydrogenase | betaine aldehyde + H2O + NADP+ → glycine betaine + 2 H+ + NADPH | cytosol | 1.2.1.8 | SWS_RS07740 | -
glycerate dehydrogenase | H+ + 3-hydroxypyruvate + NADH ⇌ D-glycerate + NAD+ | cytosol | 1.1.1.29 | SWS_RS06230 or SWS_RS12605 | -
Glycerate dehydrogenase (NADP) | H+ + 3-hydroxypyruvate + NADPH ⇌ D-glycerate + NADP+ | cytosol | 1.1.1.79, 1.1.1.81 | SWS_RS12605 or SWS_RS06230 | -
homoserine dehydrogenase (NADH) | L-homoserine + NAD+ ⇌ L-Aspartate 4-semialdehyde + H+ + NADH | cytosol | 1.1.1.3 | 1157012.3.2137.peg | -
homoserine dehydrogenase (NADPH) | L-homoserine + NADP+ ⇌ L-Aspartate 4-semialdehyde + H+ + NADPH | cytosol | 1.1.1.3 | 1157012.3.2137.peg | -
homoserine kinase | ATP + L-homoserine → ADP + H+ + O-phosphonato-L-homoserine(2-) | cytosol | 2.7.1.39 | 1157012.3.2139_6.peg | -
Threonine Synthase | H2O + O-phosphonato-L-homoserine(2-) → phosphate + L-threonine | cytosol | 4.2.3.1 | 1157012.3.2138.peg | -
Threonine aldolase | L-threonine → Acetaldehyde + Glycine | cytosol | - | 1157012.3.2125.peg | -
glycine-cleavage complex | Glycine + H+ + Lipoylprotein → S-Aminomethyldihydrolipoylprotein + CO2 | cytosol | 1.4.4.2 | SWS_RS16120 or SWS_RS16125 | -
glycine cleavage complex | S-Aminomethyldihydrolipoylprotein + 5,6,7,8-Tetrahydrofolate → Dihydrolipolprotein + 5,10-Methylenetetrahydrofolate + Ammonium | cytosol | 2.1.2.10 | SWS_RS16130 and SWS_RS12110 | -
glycine-cleavage complex | Dihydrolipolprotein + NAD+ → H+ + Lipoylprotein + NADH | cytosol | 1.8.1.4 | (SWS_RS12110 and unknown gene) or (SWS_RS16120 and SWS_RS12110 and SWS_RS16125) | -
Glycine Hydroxymethyltransferase, Reversible | L-serine + 5,6,7,8-Tetrahydrofolate ⇌ Glycine + H2O + 5,10-Methylenetetrahydrofolate | cytosol | 2.1.2.1 | 1157012.3.219.peg | -
glycine C-acetyltransferase irreversible | Acetyl-CoA + Glycine → L-2-amino-3-oxobutanoic acid + CoA | cytosol | - | 1157012.3.1323_4.peg | -
L-threonine dehydrogenase | NAD+ + L-threonine → L-2-amino-3-oxobutanoic acid + H+ + NADH | cytosol | 1.1.1.103 | 1157012.3.1326.peg | -
L-Threonine Deaminase | L-threonine → 2-Oxobutanoate + Ammonium | cytosol | 4.3.1.19 | 1157012.3.168_3.peg or 1157012.3.2244_2.peg | -
3-Phospho-D-glycerateNAD+ 2-oxidoreductase | 3-Phospho-D-glycerate + NAD+ ⇌ 3-phosphonatooxypyruvate(3-) + H+ + NADH | cytosol | 1.1.1.95 | SWS_RS17000 | -
Phosphoserine Transaminase | 3-phosphonatooxypyruvate(3-) + L-glutamate → 2-Oxoglutarate + O-Phospho-L-serine | cytosol | 2.6.1.52 | 1157012.3.2570_3.peg | -
Phosphoserine Phosphatase (L-Serine) | H2O + O-Phospho-L-serine → phosphate + L-serine | cytosol | 3.1.3.3 | 1157012.3.2572_4.peg | -